One subsystem of iJB785 (BioModels BIOMD0000001083), a genome-scale metabolic model of an unnamed organism: 13 reactions and 19 genes.
The model assigns no subsystems; reactions are grouped by the KEGG pathway of their KEGG reaction, so a group may be only a fragment of its pathway.

1. Citrate synthase, EC 2.3.3.16, 2.3.3.1, 2.3.3.3
   Acetyl-CoA + H2O + Oxaloacetate -> Citrate + Coenzyme A + H+  (cytosol)
   Genes: SYNPCC7942_RS03140

2. Hydroxypyruvate reductase (NADPH), EC 1.1.1.79, 1.1.1.81
   H+ + Hydroxypyruvate + Nicotinamide adenine dinucleotide phosphate - reduced -> (R)-Glycerate + Nicotinamide adenine dinucleotide phosphate  (cytosol)
   Genes: SYNPCC7942_RS09420

3. Glycerate kinase, EC 2.7.1.31
   ATP + (R)-Glycerate -> 3-Phospho-D-glycerate + ADP + H+  (cytosol)
   Genes: SYNPCC7942_RS05115

4. Formyltetrahydrofolate deformylase, EC 3.5.1.10
   10-Formyltetrahydrofolate + H2O -> Formate + H+ + 5,6,7,8-Tetrahydrofolate  (cytosol)
   Genes: SYNPCC7942_RS05175

5. Glycine Cleavage System, EC 1.4.4.2, 1.8.1.4, 2.1.2.10
   Glycine + Nicotinamide adenine dinucleotide + 5,6,7,8-Tetrahydrofolate -> CO2 + 5,10-Methylenetetrahydrofolate + Nicotinamide adenine dinucleotide - reduced + Ammonium  (cytosol)
   Genes: SYNPCC7942_RS10380 and SYNPCC7942_RS10385 and SYNPCC7942_RS11730

6. Glycine hydroxymethyltransferase, reversible, EC 2.1.2.1
   L-Serine + 5,6,7,8-Tetrahydrofolate <-> Glycine + H2O + 5,10-Methylenetetrahydrofolate  (cytosol)
   Genes: glyA [SYNPCC7942_RS01435]

7. 2-dehydro-3-deoxy-phosphogluconate aldolase, EC 4.1.3.16, 4.1.3.42
   4 Hydroxy 2 oxoglutarate -> Glyoxylate + Pyruvate  (cytosol)
   Genes: SYNPCC7942_RS00090

8. Glyoxylate dehydrogenase, EC 1.2.3.5
   Glyoxylate + H2O + O2 <-> Hydrogen peroxide + H+ + Oxalate  (cytosol)

9. Oxalate decarboxylase, EC 4.1.1.2
   H+ + Oxalate -> CO2 + Formate  (cytosol)
   Genes: SYNPCC7942_RS12135

10. Phosphoglycolate phosphatase, EC 3.1.3.18
   2-Phosphoglycolate + H2O -> Glycolate + Phosphate  (cytosol)
   Genes: SYNPCC7942_RS13310

11. Glycolate dehydrogenase (NAD), EC 1.1.1.79, 1.1.1.26, 1.1.1.29
   Glycolate + Nicotinamide adenine dinucleotide -> Glyoxylate + H+ + Nicotinamide adenine dinucleotide - reduced  (cytosol)
   Genes: (SYNPCC7942_RS01405 and SYNPCC7942_RS08735 and SYNPCC7942_RS08740) or SYNPCC7942_RS02885

12. Catalase, EC 1.11.1.21, 1.11.1.6
   2 Hydrogen peroxide -> 2 H2O + O2  (cytosol)
   Genes: SYNPCC7942_RS08445

13. Glutamine synthetase, EC 6.3.1.2
   ATP + L-Glutamate + Ammonium -> ADP + L-Glutamine + H+ + Phosphate  (cytosol)
   Genes: SYNPCC7942_RS00860 or SYNPCC7942_RS11670 or SYNPCC7942_RS10955

Subsystem: Glyoxylate and dicarboxylate metabolism